One subsystem of MCF7model (SysBioChalmers/EnzymeConstrained_humanModels), a genome-scale metabolic model of Homo sapiens: 28 reactions and 17 genes.

reaction | equation | compartment | EC | gene rule | PMID
HMR_3807 | AKG + ornithine <-> glutamate + L-glutamate 5-semialdehyde | mitochondria | 2.6.1.13 | OAT | -
HMR_3806 | glutamate + H+ + NADH <-> H2O + L-glutamate 5-semialdehyde + NAD+ | mitochondria | 1.5.1.12 | ALDH4A1 | -
HMR_3820 | 1-pyrroline-5-carboxylate + H2O <-> L-glutamate 5-semialdehyde | mitochondria | 1.5.1.12 | ALDH4A1 | -
HMR_3895 | ATP + glutamate -> ADP + glutamyl-5-phosphate | mitochondria | 2.7.2.11 | ALDH18A1 | -
HMR_3897 | glutamyl-5-phosphate + H+ + NADPH -> L-glutamate 5-semialdehyde + NADP+ + Pi | mitochondria | 1.2.1.41 | ALDH18A1 | -
HMR_3819 | 1-pyrroline-5-carboxylate + H2O <-> L-glutamate 5-semialdehyde | cytosol | 1.5.1.12 | ALDH4A1 | -
HMR_3833 | 1-pyrroline-5-carboxylate + H+ + NADPH -> NADP+ + proline | cytosol | 1.5.1.2 | PYCR3 or PYCR2 or PYCR1 | -
HMR_3835 | 1-pyrroline-5-carboxylate + H+ + NADH -> NAD+ + proline | cytosol | 1.5.1.2 | PYCR3 or PYCR2 or PYCR1 | -
HMR_3956 | CO2 + H2O -> H+ + HCO3- | mitochondria | 4.2.1.1 | CA5B | -
HMR_4073 | H+ + SAM -> CO2 + S-adenosylmethioninamine | cytosol | 4.1.1.50 | AMD1 | -
HMR_4075 | putrescine + S-adenosylmethioninamine -> 5-methylthioadenosine + H+ + spermidine | cytosol | 2.5.1.16 | SRM | -
HMR_5384 | 5-methylthioadenosine + Pi -> adenine + methylthioribose-1p | cytosol | 2.4.2.28 | MTAP | -
HMR_4212 | ornithine -> CO2 + putrescine | cytosol | 4.1.1.17 | ODC1 | -
HMR_8606 | H2O + O2 + putrescine -> 4-aminobutanal + H2O2 + NH3 | cytosol | 1.4.3.22 | AOC1 | -
HMR_8607 | 4-methylthio-2-oxobutanoic acid + glutamine + 2 H+ -> glutamate + methionine | cytosol | - | - | -
HMR_3837 | 1-pyrroline-5-carboxylate + H+ + NADH -> NAD+ + proline | mitochondria | 1.5.1.2 | PYCR3 or PYCR2 or PYCR1 | -
HMR_3838 | 1-pyrroline-5-carboxylate + ubiquinol <-> proline + ubiquinone | mitochondria | 1.5.99.8 | PRODH | -
L-Proline, 2-Oxoglutarate:Oxygen Oxidoreductase (4-Hydroxylating) | AKG + O2 + proline -> CO2 + succinate + trans-4-hydroxy-L-proline | mitochondria | 1.14.11.2 | P4HA2 or P4HA1 | -
HMR_4779 | NAD+ + trans-4-hydroxy-L-proline -> H+ + L-1-pyrroline-3-hydroxy-5-carboxylate + NADH | mitochondria | 1.5.1.2 | PYCR3 or PYCR2 or PYCR1 | -
HMR_4784 | 2 H2O + L-1-pyrroline-3-hydroxy-5-carboxylate + NAD+ -> H+ + L-erythro-4-hydroxyglutamate + NADH | mitochondria | 1.5.1.12 | ALDH4A1 | -
HMR_8097 | H+ + L-erythro-4-hydroxyglutamate + NADH <-> H2O + L-4-hydroxyglutamate semialdehyde + NAD+ | mitochondria | 1.5.1.12 | ALDH4A1 | -
HMR_8096 | H2O + L-1-pyrroline-3-hydroxy-5-carboxylate <-> L-4-hydroxyglutamate semialdehyde | mitochondria | 1.5.1.12 | ALDH4A1 | -
HMR_4785 | 2 H2O + L-1-pyrroline-3-hydroxy-5-carboxylate + NADP+ -> H+ + L-erythro-4-hydroxyglutamate + NADPH | mitochondria | 1.5.1.12 | ALDH4A1 | -
HMR_4781 | NADP+ + trans-4-hydroxy-L-proline -> H+ + L-1-pyrroline-3-hydroxy-5-carboxylate + NADPH | mitochondria | 1.5.1.2 | PYCR3 or PYCR2 or PYCR1 | -
HMR_8611 | FAD + proline -> 1-pyrroline-5-carboxylate + FADH2 | mitochondria | 1.5.99.8 | PRODH | -
HMR_8609 | 1-pyrroline-5-carboxylate + H+ + NADPH -> NADP+ + proline | mitochondria | 1.5.1.2 | PYCR3 or PYCR2 or PYCR1 | -
HMR_4606 | 4-aminobutyrate + ATP + histidine -> AMP + homocarnosine + PPi | cytosol | 6.3.2.11 | CARNS1 | -
HMR_4607 | H2O + homocarnosine -> 4-aminobutyrate + histidine | cytosol | 3.4.13.18, 3.4.13.20 | CNDP2 | -

Subsystem: Arginine and proline metabolism